Model Exported from COBRA Toolbox (emilpaulitz/PCM): MetaCyc:uracil degradation I (reductive)
Organism: an organism or community that the file does not name
5 reactions and 1 gene.

reaction | equation | compartment | EC | gene rule | PMID
R00905: 3-ureidopropanoate amidohydrolase | H2O, water + H+, proton + 3-Ureidopropionate → beta-Alanine + CO2, carbon dioxide + Ammonia | chloroplast | - | - | -
R00978: 5,6-Dihydrouracil:NADP+ oxidoreductase | NADP+ + 5,6-Dihydrouracil → NADPH + H+, proton + Uracil | chloroplast | - | ATBay_0_3G27050 | -
R00978_REV: 5,6-Dihydrouracil:NADP+ oxidoreductase (reversible) | NADPH + H+, proton + Uracil → NADP+ + 5,6-Dihydrouracil | chloroplast | - | ATBay_0_3G27050 | -
R02269: 5,6-dihydrouracil amidohydrolase | H2O, water + 5,6-Dihydrouracil → 3-Ureidopropionate | chloroplast | - | - | -
R02269_REV: 5,6-dihydrouracil amidohydrolase (reversible) | 3-Ureidopropionate → H2O, water + 5,6-Dihydrouracil | chloroplast | - | - | -